Pathway: Metabolic pathways - Peterkaempfera bronchialis (part 4 of 9)
KEGG pathway stri01100
Organism: Peterkaempfera bronchialis (Prokaryotes > Bacteria > Actinomycetota > Peterkaempfera)
The steps and any description are KEGG's general ones. This genome's genes are matched to them by orthology.

Leucine degradation, leucine => acetoacetate + acetyl-CoA (module M00036, partly present):
7) 3-Methylglutaconyl-CoA <=> (S)-3-Hydroxy-3-methylglutaryl-CoA. Reaction R02085. No gene is listed for this step.
8) (S)-3-Hydroxy-3-methylglutaryl-CoA <=> Acetoacetate. (S)-3-Hydroxy-3-methylglutaryl-CoA <=> Acetyl-CoA + Acetoacetate (R01360, EC 4.1.3.4). Catalysed by hydroxymethylglutaryl-CoA lyase: C7M71_009605.

Phenylacetate degradation, phenylaxetate => acetyl-CoA/succinyl-CoA (module M00878, partly present):
1) Phenylacetic acid <=> Phenylacetyl-CoA. ATP + Phenylacetic acid + CoA <=> AMP + Diphosphate + Phenylacetyl-CoA (R02539, EC 6.2.1.30). Catalysed by phenylacetate-CoA ligase: paaF (C7M71_008110), C7M71_026910.
2) Phenylacetyl-CoA <=> 2-(1,2-Epoxy-1,2-dihydrophenyl)acetyl-CoA. Phenylacetyl-CoA + Oxygen + NADPH + H+ <=> 2-(1,2-Epoxy-1,2-dihydrophenyl)acetyl-CoA + H2O + NADP+ (R09838, EC 1.14.13.149). Catalysed by ring-1,2-phenylacetyl-CoA epoxidase subunit PaaA: C7M71_008140; ring-1,2-phenylacetyl-CoA epoxidase subunit PaaB: C7M71_008145; ring-1,2-phenylacetyl-CoA epoxidase subunit PaaC: paaI (C7M71_008150); ring-1,2-phenylacetyl-CoA epoxidase subunit PaaD: paaJ (C7M71_008155); ring-1,2-phenylacetyl-CoA epoxidase subunit PaaE: paaK (C7M71_008160).
3) 2-(1,2-Epoxy-1,2-dihydrophenyl)acetyl-CoA <=> 2-Oxepin-2(3H)-ylideneacetyl-CoA (R09837, EC 5.3.3.18). Catalysed by 2-(1,2-epoxy-1,2-dihydrophenyl)acetyl-CoA isomerase: C7M71_001130, C7M71_007360, C7M71_019650.
4) 2-Oxepin-2(3H)-ylideneacetyl-CoA <=> 3-Oxo-5,6-dehydrosuberyl-CoA semialdehyde. Reaction R09836. No gene is listed for this step.
5) 3-Oxo-5,6-dehydrosuberyl-CoA semialdehyde <=> 3-Oxo-5,6-dehydrosuberyl-CoA. Reaction R09820. No gene is listed for this step.
6) 3-Oxo-5,6-dehydrosuberyl-CoA <=> 5-Carboxy-2-pentenoyl-CoA. 3-Oxo-5,6-dehydrosuberyl-CoA + CoA <=> 5-Carboxy-2-pentenoyl-CoA + Acetyl-CoA (R09839, EC 2.3.1.223). Catalysed by 2-(1,2-epoxy-1,2-dihydrophenyl)acetyl-CoA isomerase: C7M71_001130, C7M71_007360, C7M71_019650.
7) 5-Carboxy-2-pentenoyl-CoA <=> (3S)-3-Hydroxyadipyl-CoA. 5-Carboxy-2-pentenoyl-CoA + H2O <=> (3S)-3-Hydroxyadipyl-CoA (R06942, EC 4.2.1.17). Catalysed by enoyl-CoA hydratase: C7M71_021060.
8) (3S)-3-Hydroxyadipyl-CoA <=> 3-Oxoadipyl-CoA. (3S)-3-Hydroxyadipyl-CoA + NAD+ <=> 3-Oxoadipyl-CoA + NADH + H+ (R06941, EC 1.1.1.157). Catalysed by 3-hydroxybutyryl-CoA dehydrogenase: C7M71_007355, C7M71_008135, C7M71_020795, C7M71_024025, C7M71_027955.
9) 3-Oxoadipyl-CoA <=> Succinyl-CoA. Succinyl-CoA + Acetyl-CoA <=> CoA + 3-Oxoadipyl-CoA (R00829, EC 2.3.1.16). Catalysed by acetyl-CoA acyltransferase: C7M71_000540, C7M71_001160, C7M71_018425, C7M71_023280.

Shikimate pathway, phosphoenolpyruvate + erythrose-4P => chorismate (module M00022, partly present):
1) Phosphoenolpyruvate + D-Erythrose 4-phosphate <=> 2-Dehydro-3-deoxy-D-arabino-heptonate 7-phosphate. Phosphoenolpyruvate + D-Erythrose 4-phosphate + H2O <=> 2-Dehydro-3-deoxy-D-arabino-heptonate 7-phosphate + Orthophosphate (R01826, EC 2.5.1.54). Catalysed by 3-deoxy-7-phosphoheptulonate synthase: C7M71_006370, C7M71_014750.
2) 2-Dehydro-3-deoxy-D-arabino-heptonate 7-phosphate <=> 3-Dehydroquinate. 2-Dehydro-3-deoxy-D-arabino-heptonate 7-phosphate <=> 3-Dehydroquinate + Orthophosphate (R03083, EC 4.2.3.4). Catalysed by 3-dehydroquinate synthase: C7M71_028420.
3) 3-Dehydroquinate <=> 3-Dehydroshikimate. 3-Dehydroquinate <=> 3-Dehydroshikimate + H2O (R03084, EC 4.2.1.10). Catalysed by 3-dehydroquinate dehydratase II: aroQ (C7M71_028425).
4) 3-Dehydroshikimate <=> Shikimate. Reaction R02413. No gene is listed for this step.
5) Shikimate <=> Shikimate 3-phosphate. ATP + Shikimate <=> ADP + Shikimate 3-phosphate (R02412, EC 2.7.1.71). Catalysed by shikimate kinase: C7M71_028415.
6) Shikimate 3-phosphate <=> 5-O-(1-Carboxyvinyl)-3-phosphoshikimate. Phosphoenolpyruvate + Shikimate 3-phosphate <=> Orthophosphate + 5-O-(1-Carboxyvinyl)-3-phosphoshikimate (R03460, EC 2.5.1.19). Catalysed by 3-phosphoshikimate 1-carboxyvinyltransferase: C7M71_016950, aroA (C7M71_020095).
7) 5-O-(1-Carboxyvinyl)-3-phosphoshikimate <=> Chorismate. 5-O-(1-Carboxyvinyl)-3-phosphoshikimate <=> Chorismate + Orthophosphate (R01714, EC 4.2.3.5). Catalysed by chorismate synthase: aroC (C7M71_014725), aroC (C7M71_028410).

Tryptophan biosynthesis, chorismate => tryptophan (module M00023, partly present):
1) Chorismate <=> Anthranilate. Chorismate + Ammonia <=> Anthranilate + Pyruvate + H2O (R00985, EC 4.1.3.27). Catalysed by anthranilate synthase component I: C7M71_005875. Alternatively: Chorismate + L-Glutamine <=> Anthranilate + Pyruvate + L-Glutamate (R00986, EC 4.1.3.27). Catalysed by anthranilate synthase component I: C7M71_005875.
2) Anthranilate <=> N-(5-Phospho-D-ribosyl)anthranilate. N-(5-Phospho-D-ribosyl)anthranilate + Diphosphate <=> Anthranilate + 5-Phospho-alpha-D-ribose 1-diphosphate (R01073, EC 2.4.2.18). Catalysed by anthranilate phosphoribosyltransferase: trpD (C7M71_006515).
3) N-(5-Phospho-D-ribosyl)anthranilate <=> 1-(2-Carboxyphenylamino)-1-deoxy-D-ribulose 5-phosphate (R03509, EC 5.3.1.24). Catalysed by phosphoribosyl isomerase A: C7M71_005915.
4) 1-(2-Carboxyphenylamino)-1-deoxy-D-ribulose 5-phosphate <=> Indoleglycerol phosphate. 1-(2-Carboxyphenylamino)-1-deoxy-D-ribulose 5-phosphate <=> Indoleglycerol phosphate + CO2 + H2O (R03508, EC 4.1.1.48). Catalysed by indole-3-glycerol phosphate synthase: C7M71_005855.
5) Indoleglycerol phosphate <=> L-Tryptophan. L-Serine + Indoleglycerol phosphate <=> L-Tryptophan + D-Glyceraldehyde 3-phosphate + H2O (R02722, EC 4.2.1.20). Catalysed by tryptophan synthase alpha chain: C7M71_005840; tryptophan synthase beta chain: trpB (C7M71_005845).

De novo pyrimidine biosynthesis, glutamine (+ PRPP) => UMP (module M00051, partly present):
1) L-Glutamine <=> Carbamoyl phosphate. 2 ATP + L-Glutamine + HCO3- + H2O <=> 2 ADP + Orthophosphate + L-Glutamate + Carbamoyl phosphate (R00575, EC 6.3.5.5). Catalysed by carbamoyl-phosphate synthase large subunit: C7M71_001410, C7M71_028480; carbamoyl-phosphate synthase small subunit: C7M71_028475.
2) Carbamoyl phosphate <=> N-Carbamoyl-L-aspartate. Carbamoyl phosphate + L-Aspartate <=> Orthophosphate + N-Carbamoyl-L-aspartate (R01397, EC 2.1.3.2). Catalysed by aspartate carbamoyltransferase catalytic subunit: C7M71_028460.
3) N-Carbamoyl-L-aspartate <=> (S)-Dihydroorotate. (S)-Dihydroorotate + H2O <=> N-Carbamoyl-L-aspartate (R01993, EC 3.5.2.3). Catalysed by dihydroorotase: C7M71_028465.
4) (S)-Dihydroorotate <=> Orotate. (S)-Dihydroorotate + Quinone <=> Orotate + Hydroquinone (R01868, EC 1.3.5.2). Catalysed by dihydroorotate dehydrogenase: C7M71_028485.
5) Orotate + 5-Phospho-alpha-D-ribose 1-diphosphate <=> Orotidine 5'-phosphate. Orotidine 5'-phosphate + Diphosphate <=> Orotate + 5-Phospho-alpha-D-ribose 1-diphosphate (R01870, EC 2.4.2.10). Catalysed by orotate phosphoribosyltransferase: C7M71_014335.
6) Orotidine 5'-phosphate <=> UMP. Orotidine 5'-phosphate <=> UMP + CO2 (R00965, EC 4.1.1.23). Catalysed by orotidine-5'-phosphate decarboxylase: C7M71_028490.

F420 biosynthesis, archaea (module M00378, partly present):
1) 5-Amino-6-(1-D-ribitylamino)uracil <=> 5-Amino-5-(4-hydroxybenzyl)-6-(D-ribitylimino)-5,6-dihydrouracil. 5-Amino-6-(1-D-ribitylamino)uracil + L-Tyrosine + S-Adenosyl-L-methionine <=> 5-Amino-5-(4-hydroxybenzyl)-6-(D-ribitylimino)-5,6-dihydrouracil + Iminoglycine + L-Methionine + 5'-Deoxyadenosine (R12161, EC 2.5.1.147). Catalysed by FO synthase: C7M71_018075, C7M71_029935.
2) 5-Amino-5-(4-hydroxybenzyl)-6-(D-ribitylimino)-5,6-dihydrouracil <=> 7,8-Didemethyl-8-hydroxy-5-deazariboflavin. 5-Amino-5-(4-hydroxybenzyl)-6-(D-ribitylimino)-5,6-dihydrouracil + S-Adenosyl-L-methionine <=> 7,8-Didemethyl-8-hydroxy-5-deazariboflavin + Ammonia + L-Methionine + 5'-Deoxyadenosine (R12162, EC 4.3.1.32). Catalysed by FO synthase: C7M71_018075, C7M71_029935.
3) New starting compound: (2S)-2-Phospholactate <=> (2S)-Lactyl-2-diphospho-5'-guanosine. (2S)-2-Phospholactate + GTP <=> (2S)-Lactyl-2-diphospho-5'-guanosine + Diphosphate (R09397, EC 2.7.7.68). Catalysed by 2-phospho-L-lactate/phosphoenolpyruvate guanylyltransferase: cofC (C7M71_021410), C7M71_029930.
4) (2S)-Lactyl-2-diphospho-5'-guanosine + 7,8-Didemethyl-8-hydroxy-5-deazariboflavin <=> Coenzyme F420-0. 7,8-Didemethyl-8-hydroxy-5-deazariboflavin + (2S)-Lactyl-2-diphospho-5'-guanosine <=> Coenzyme F420-0 + GMP (R09398, EC 2.7.8.28). Catalysed by LPPG:FO 2-phospho-L-lactate transferase: C7M71_010635.
5) Coenzyme F420-0 <=> Coenzyme F420-1. Coenzyme F420-0 + GTP + L-Glutamate <=> Coenzyme F420-1 + GDP + Orthophosphate (R09399, EC 6.3.2.31). Catalysed by dehydro coenzyme F420 reductase / coenzyme F420-0:L-glutamate ligase / coenzyme F420-1:gamma-L-glutamate ligase: C7M71_010640.
6) Coenzyme F420-1 <=> Coenzyme F420. Coenzyme F420-1 + GTP + L-Glutamate <=> Coenzyme F420 + GDP + Orthophosphate (R09400, EC 6.3.2.34). Catalysed by dehydro coenzyme F420 reductase / coenzyme F420-0:L-glutamate ligase / coenzyme F420-1:gamma-L-glutamate ligase: C7M71_010640.

Thiamine biosynthesis, prokaryotes, AIR (+ DXP/glycine) => TMP/TPP (module M00895, partly present):
1) Sulfur-carrier protein <=> Adenylyl-[sulfur-carrier protein]. Reaction R07459. No gene is listed for this step.
2) Adenylyl-[sulfur-carrier protein] <=> Thiocarboxy-[sulfur-carrier protein]. Reaction R07461. No gene is listed for this step.
3) New starting compound: Glycine <=> Iminoglycine. Glycine + Oxygen <=> Iminoglycine + Hydrogen peroxide (R07463, EC 1.4.3.19). Catalysed by glycine oxidase: thiO (C7M71_006310).
4) 1-Deoxy-D-xylulose 5-phosphate + Iminoglycine + Thiocarboxy-[sulfur-carrier protein] <=> 2-[(2R,5Z)-2-Carboxy-4-methylthiazol-5(2H)-ylidene]ethyl phosphate. 1-Deoxy-D-xylulose 5-phosphate + Iminoglycine + Thiocarboxy-[sulfur-carrier protein] <=> 2-[(2R,5Z)-2-Carboxy-4-methylthiazol-5(2H)-ylidene]ethyl phosphate + Sulfur-carrier protein + 2 H2O (R10247, EC 2.8.1.10). Catalysed by thiazole synthase: C7M71_006320.
5) 2-[(2R,5Z)-2-Carboxy-4-methylthiazol-5(2H)-ylidene]ethyl phosphate <=> 2-(2-Carboxy-4-methylthiazol-5-yl)ethyl phosphate. Reaction R09977. No gene is listed for this step.
6) New starting compound: Aminoimidazole ribotide <=> 4-Amino-2-methyl-5-(phosphooxymethyl)pyrimidine. Aminoimidazole ribotide + S-Adenosyl-L-methionine <=> 4-Amino-2-methyl-5-(phosphooxymethyl)pyrimidine + 5'-Deoxyadenosine + L-Methionine + Formate + CO (R03472, EC 4.1.99.17). Catalysed by phosphomethylpyrimidine synthase: C7M71_015810.
7) 4-Amino-2-methyl-5-(phosphooxymethyl)pyrimidine <=> 4-Amino-5-hydroxymethyl-2-methylpyrimidine diphosphate. ATP + 4-Amino-2-methyl-5-(phosphooxymethyl)pyrimidine <=> ADP + 4-Amino-5-hydroxymethyl-2-methylpyrimidine diphosphate (R04509, EC 2.7.4.7). Catalysed by hydroxymethylpyrimidine/phosphomethylpyrimidine kinase: thiD (C7M71_021450).
8) 4-Amino-5-hydroxymethyl-2-methylpyrimidine diphosphate + 2-(2-Carboxy-4-methylthiazol-5-yl)ethyl phosphate <=> Thiamin monophosphate. 4-Amino-5-hydroxymethyl-2-methylpyrimidine diphosphate + 2-(2-Carboxy-4-methylthiazol-5-yl)ethyl phosphate <=> Thiamin monophosphate + Diphosphate + CO2 (R10712, EC 2.5.1.3). Catalysed by thiamine-phosphate pyrophosphorylase: C7M71_006275.
9) Thiamin monophosphate <=> Thiamin diphosphate. ATP + Thiamin monophosphate <=> ADP + Thiamin diphosphate (R00617, EC 2.7.4.16). Catalysed by thiamine-monophosphate kinase: C7M71_021440.

Trans-cinnamate degradation, trans-cinnamate => acetyl-CoA (module M00545, partly present):
1) trans-Cinnamate <=> cis-3-(3-Carboxyethenyl)-3,5-cyclohexadiene-1,2-diol. trans-Cinnamate + Oxygen + NADH + H+ <=> cis-3-(3-Carboxyethenyl)-3,5-cyclohexadiene-1,2-diol + NAD+ (R06783, EC 1.14.12.19). Catalysed by 3-phenylpropionate/trans-cinnamate dioxygenase ferredoxin reductase component: C7M71_006285, C7M71_008440; 3-phenylpropionate/trans-cinnamate dioxygenase ferredoxin component: C7M71_023565.
2) cis-3-(3-Carboxyethenyl)-3,5-cyclohexadiene-1,2-diol <=> trans-2,3-Dihydroxycinnamate. Reaction R06785. No gene is listed for this step.
3) From the substrate of step 1: trans-Cinnamate <=> trans-3-Hydroxycinnamate. Reaction R06781. No gene is listed for this step.
4) trans-3-Hydroxycinnamate <=> trans-2,3-Dihydroxycinnamate. trans-3-Hydroxycinnamate + Oxygen + NADH + H+ <=> trans-2,3-Dihydroxycinnamate + H2O + NAD+ (R06787, EC 1.14.13.127). Catalysed by 3-(3-hydroxy-phenyl)propionate hydroxylase: C7M71_022300.
5) trans-2,3-Dihydroxycinnamate <=> 2-Hydroxy-6-ketononatrienedioate. Reaction R06788. No gene is listed for this step.
6) 2-Hydroxy-6-ketononatrienedioate <=> 2-Hydroxy-2,4-pentadienoate. Reaction R06789. No gene is listed for this step.
7) 2-Hydroxy-2,4-pentadienoate <=> 4-Hydroxy-2-oxopentanoate. 2-Hydroxy-2,4-pentadienoate + H2O <=> 4-Hydroxy-2-oxopentanoate (R02601, EC 4.2.1.80). Catalysed by 2-keto-4-pentenoate hydratase: C7M71_005330.
8) 4-Hydroxy-2-oxopentanoate <=> Acetaldehyde. Acetaldehyde + Pyruvate <=> 4-Hydroxy-2-oxopentanoate (R00750, EC 4.1.3.39). Catalysed by 4-hydroxy 2-oxovalerate aldolase: C7M71_004275, dmpG (C7M71_005340).
9) Acetaldehyde <=> Acetyl-CoA. Acetaldehyde + CoA + NAD+ <=> Acetyl-CoA + NADH + H+ (R00228, EC 1.2.1.10). Catalysed by acetaldehyde dehydrogenase: C7M71_005335.

Purine degradation, xanthine => urea (module M00546, partly present):
1) Xanthine <=> Urate. Reaction R02103 or R02107. No gene is listed for this step.
2) Urate <=> 5-Hydroxyisourate. Urate + Oxygen + H2O <=> 5-Hydroxyisourate + Hydrogen peroxide (R02106, EC 1.7.3.3). Catalysed by urate oxidase: pucL (C7M71_005125).
3) 5-Hydroxyisourate <=> 5-Hydroxy-2-oxo-4-ureido-2,5-dihydro-1H-imidazole-5-carboxylate. 5-Hydroxyisourate + H2O <=> 5-Hydroxy-2-oxo-4-ureido-2,5-dihydro-1H-imidazole-5-carboxylate (R06601, EC 3.5.2.17). Catalysed by 5-hydroxyisourate hydrolase: uraH (C7M71_005120).
4) 5-Hydroxy-2-oxo-4-ureido-2,5-dihydro-1H-imidazole-5-carboxylate <=> (S)-Allantoin. 5-Hydroxy-2-oxo-4-ureido-2,5-dihydro-1H-imidazole-5-carboxylate <=> (S)-Allantoin + CO2 (R06604, EC 4.1.1.97). Catalysed by 2-oxo-4-hydroxy-4-carboxy-5-ureidoimidazoline decarboxylase: uraD (C7M71_005115), C7M71_011195.
5) (S)-Allantoin <=> Allantoate. (S)-Allantoin + H2O <=> Allantoate (R02425, EC 3.5.2.5). Catalysed by allantoinase: allB (C7M71_000830).
6) Allantoate <=> Urea. Allantoate + H2O <=> (S)-Ureidoglycolate + Urea (R02422, EC 3.5.3.4). Catalysed by allantoicase: C7M71_000825.

NAD biosynthesis, tryptophan => quinolinate => NAD (module M00912, partly present):
1) L-Tryptophan <=> L-Formylkynurenine. L-Tryptophan + Oxygen <=> L-Formylkynurenine (R00678, EC 1.13.11.11). Catalysed by tryptophan 2,3-dioxygenase: C7M71_014315.
2) L-Formylkynurenine <=> L-Kynurenine. Reaction R01959. No gene is listed for this step.
3) L-Kynurenine <=> 3-Hydroxy-L-kynurenine. Reaction R01960. No gene is listed for this step.
4) 3-Hydroxy-L-kynurenine <=> 3-Hydroxyanthranilate. 3-Hydroxy-L-kynurenine + H2O <=> 3-Hydroxyanthranilate + L-Alanine (R02668, EC 3.7.1.3). Catalysed by kynureninase: kynU (C7M71_024280).
5) 3-Hydroxyanthranilate <=> 2-Amino-3-carboxymuconate semialdehyde. Reaction R02665. No gene is listed for this step.
6) 2-Amino-3-carboxymuconate semialdehyde <=> Quinolinate. Quinolinate + H2O <=> 2-Amino-3-carboxymuconate semialdehyde (R04293). Non-enzymatic.
7) Quinolinate <=> Nicotinate D-ribonucleotide. Reaction R03348 (C7M71_017255), as in step 3 of module M00115.
8) Nicotinate D-ribonucleotide <=> Deamino-NAD+. Reaction R03005 (C7M71_008860), as in step 4 of module M00115.
9) Deamino-NAD+ <=> NAD+. Reaction R00257 (C7M71_007005), as in step 5 of module M00115.

Pyrimidine degradation, uracil => beta-alanine, thymine => 3-aminoisobutanoate (module M00046, partly present):
1) Uracil <=> 5,6-Dihydrouracil. Reaction R00978 or R00977. No gene is listed for this step.
2) 5,6-Dihydrouracil <=> 3-Ureidopropionate. 5,6-Dihydrouracil + H2O <=> 3-Ureidopropionate (R02269, EC 3.5.2.2). Catalysed by dihydropyrimidinase: hydA (C7M71_004830), hydA (C7M71_029910).
3) 3-Ureidopropionate <=> beta-Alanine. 3-Ureidopropionate + H2O <=> beta-Alanine + CO2 + Ammonia (R00905, EC 3.5.1.6). Catalysed by beta-ureidopropionase: C7M71_004840, C7M71_029925; beta-ureidopropionase / N-carbamoyl-L-amino-acid hydrolase: C7M71_010815.
4) New starting compound: Thymine <=> (R)-5,6-Dihydrothymine. Reaction R01415 or R11026. No gene is listed for this step.
5) (R)-5,6-Dihydrothymine <=> (R)-3-Ureidoisobutyrate. (R)-5,6-Dihydrothymine + H2O <=> (R)-3-Ureidoisobutyrate (R03055, EC 3.5.2.2). Catalysed by dihydropyrimidinase: hydA.
6) (R)-3-Ureidoisobutyrate <=> (R)-3-Amino-2-methylpropanoate. (R)-3-Ureidoisobutyrate + H2O <=> (R)-3-Amino-2-methylpropanoate + CO2 + Ammonia (R04666, EC 3.5.1.6). Catalysed by beta-ureidopropionase: C7M71_004840, C7M71_029925; beta-ureidopropionase / N-carbamoyl-L-amino-acid hydrolase: C7M71_010815.

ADP-LDmanHep biosynthesis, sedoheptulose-7P => ADP-LDmanHep (module M00064, partly present):
1) Sedoheptulose 7-phosphate <=> D-glycero-beta-D-manno-Heptose 7-phosphate (R05645, EC 5.3.1.28). Catalysed by D-sedoheptulose 7-phosphate isomerase: C7M71_027480.
2) D-glycero-beta-D-manno-Heptose 7-phosphate <=> D-glycero-beta-D-manno-Heptose 1,7-bisphosphate. ATP + D-glycero-beta-D-manno-Heptose 7-phosphate <=> ADP + D-glycero-beta-D-manno-Heptose 1,7-bisphosphate (R05646, EC 2.7.1.167). Catalysed by D-beta-D-heptose 7-phosphate kinase / D-beta-D-heptose 1-phosphate adenosyltransferase: rfaE2 (C7M71_027485).
3) D-glycero-beta-D-manno-Heptose 1,7-bisphosphate <=> D-glycero-beta-D-manno-Heptose 1-phosphate. D-glycero-beta-D-manno-Heptose 1,7-bisphosphate + H2O <=> D-glycero-beta-D-manno-Heptose 1-phosphate + Orthophosphate (R05647, EC 3.1.3.82). Catalysed by D-glycero-D-manno-heptose 1,7-bisphosphate phosphatase: C7M71_027460.
4) D-glycero-beta-D-manno-Heptose 1-phosphate <=> ADP-D-glycero-beta-D-manno-heptose. ATP + D-glycero-beta-D-manno-Heptose 1-phosphate <=> Diphosphate + ADP-D-glycero-beta-D-manno-heptose (R05644, EC 2.7.7.70). Catalysed by D-beta-D-heptose 7-phosphate kinase / D-beta-D-heptose 1-phosphate adenosyltransferase: rfaE2.
5) ADP-D-glycero-beta-D-manno-heptose <=> ADP-L-glycero-beta-D-manno-heptose. Reaction R05176. No gene is listed for this step.

Tyrosine degradation, tyrosine => homogentisate (module M00044, partly present):
1) L-Tyrosine <=> 3-(4-Hydroxyphenyl)pyruvate. L-Tyrosine + 2-Oxoglutarate <=> 3-(4-Hydroxyphenyl)pyruvate + L-Glutamate (R00734, EC 2.6.1.1, 2.6.1.9). Catalysed by aspartate aminotransferase: C7M71_012130; histidinol-phosphate aminotransferase: C7M71_005930, hisC, C7M71_023855, C7M71_030105.
2) 3-(4-Hydroxyphenyl)pyruvate <=> Homogentisate. 3-(4-Hydroxyphenyl)pyruvate + Oxygen <=> Homogentisate + CO2 (R02521, EC 1.13.11.27). Catalysed by 4-hydroxyphenylpyruvate dioxygenase: hppD (C7M71_010225).
3) Homogentisate <=> 4-Maleylacetoacetate. Homogentisate + Oxygen <=> 4-Maleylacetoacetate (R02519, EC 1.13.11.5). Catalysed by homogentisate 1,2-dioxygenase: C7M71_003810.
4) 4-Maleylacetoacetate <=> 4-Fumarylacetoacetate. Reaction R03181. No gene is listed for this step.
5) 4-Fumarylacetoacetate <=> Acetoacetate + Fumarate. Acetoacetate + Fumarate <=> 4-Fumarylacetoacetate + H2O (R01364, EC 3.7.1.2). Catalysed by fumarylacetoacetase: fahA (C7M71_003815).

Trehalose biosynthesis, D-glucose-1P => trehalose (module M00565, partly present):
1) D-Glucose 1-phosphate <=> ADP-glucose. Reaction R00948. No gene is listed for this step.
2) ADP-glucose <=> Amylose. Reaction R02421. No gene is listed for this step.
3) Amylose <=> Starch (R02110, EC 2.4.1.18). Catalysed by 1,4-alpha-glucan branching enzyme: C7M71_020995.
4) Starch <=> Maltodextrin. Starch + n H2O <=> (n+1) Maltodextrin (R11261, EC 3.2.1.68). Catalysed by isoamylase: glgX (C7M71_005690), glgX (C7M71_021045).
5) Maltodextrin <=> 1-alpha-D-[(1->4)-alpha-D-Glucosyl](n-1)-alpha-D-glucopyranoside (R01824, EC 5.4.99.15). Catalysed by (1->4)-alpha-D-glucan 1-alpha-D-glucosylmutase: treY (C7M71_005695).
6) 1-alpha-D-[(1->4)-alpha-D-Glucosyl](n-1)-alpha-D-glucopyranoside <=> alpha,alpha-Trehalose. 1-alpha-D-[(1->4)-alpha-D-Glucosyl](n-1)-alpha-D-glucopyranoside + H2O <=> alpha,alpha-Trehalose + Maltodextrin (R11256, EC 3.2.1.141). Catalysed by maltooligosyltrehalose trehalohydrolase: treZ (C7M71_005700).

Fatty acid biosynthesis, initiation (module M00082, partly present):
1) Acetyl-CoA <=> Malonyl-CoA. ATP + Acetyl-CoA + HCO3- <=> ADP + Orthophosphate + Malonyl-CoA (R00742, EC 6.4.1.2). Catalysed by acetyl-CoA carboxylase biotin carboxyl carrier protein: C7M71_020135; acetyl-CoA/propionyl-CoA/long-chain acyl-CoA carboxylase, biotin carboxylase, biotin carboxyl carrier protein: C7M71_010925.
2) Malonyl-CoA <=> Malonyl-[acyl-carrier protein]. Malonyl-CoA + Acyl-carrier protein <=> CoA + Malonyl-[acyl-carrier protein] (R01626, EC 2.3.1.39). Catalysed by [acyl-carrier-protein] S-malonyltransferase: C7M71_008350, C7M71_025315, C7M71_025915.
3) From the substrate of step 1: Acetyl-CoA <=> Acetyl-[acyl-carrier protein]. Reaction R01624. No gene is listed for this step.
4) Acetyl-[acyl-carrier protein] + Malonyl-[acyl-carrier protein] <=> Acetoacetyl-[acp]. Acetyl-[acyl-carrier protein] + Malonyl-[acyl-carrier protein] <=> Acetoacetyl-[acp] + CO2 + Acyl-carrier protein (R04355, EC 2.3.1.179). Catalysed by 3-oxoacyl-[acyl-carrier-protein] synthase II: C7M71_007270, fabF (C7M71_008365), C7M71_010825.
* Alternative to steps 3-4: Acetyl-CoA + Malonyl-[acyl-carrier protein] <=> Acetoacetyl-[acp]. Acetyl-CoA + Malonyl-[acyl-carrier protein] <=> Acetoacetyl-[acp] + CoA + CO2 (R10707, EC 2.3.1.180). Catalysed by 3-oxoacyl-[acyl-carrier-protein] synthase III: C7M71_007345, C7M71_007350, C7M71_008355, C7M71_012425, C7M71_016995, C7M71_025300.

Semi-phosphorylative Entner-Doudoroff pathway, gluconate => glycerate-3P (module M00308, partly present):
1) D-Gluconic acid <=> 2-Dehydro-3-deoxy-D-gluconate. Reaction R01538. No gene is listed for this step.
2) 2-Dehydro-3-deoxy-D-gluconate <=> 2-Dehydro-3-deoxy-6-phospho-D-gluconate. ATP + 2-Dehydro-3-deoxy-D-gluconate <=> ADP + 2-Dehydro-3-deoxy-6-phospho-D-gluconate (R01541, EC 2.7.1.45). Catalysed by 2-dehydro-3-deoxygluconokinase: C7M71_029660.
3) 2-Dehydro-3-deoxy-6-phospho-D-gluconate <=> D-Glyceraldehyde 3-phosphate + Pyruvate (R05605, EC 4.1.2.14). Catalysed by 2-dehydro-3-deoxyphosphogluconate aldolase / (4S)-4-hydroxy-2-oxoglutarate aldolase: eda (C7M71_029655).
4) D-Glyceraldehyde 3-phosphate <=> 3-Phospho-D-glyceroyl phosphate. Reaction R01061 (gap), as in step 6 of module M00001.
5) 3-Phospho-D-glyceroyl phosphate <=> 3-Phospho-D-glycerate. Reaction R01512 (pgk), as in step 7 of module M00001.

Molybdenum cofactor biosynthesis, GTP => molybdenum cofactor (module M00880, partly present):
1) GTP <=> (8S)-3',8-Cyclo-7,8-dihydroguanosine 5'-triphosphate. GTP + S-Adenosyl-L-methionine + Reduced acceptor <=> (8S)-3',8-Cyclo-7,8-dihydroguanosine 5'-triphosphate + 5'-Deoxyadenosine + L-Methionine + Acceptor (R09394, EC 4.1.99.22). Catalysed by GTP 3',8-cyclase: C7M71_024185.
2) (8S)-3',8-Cyclo-7,8-dihydroguanosine 5'-triphosphate <=> Precursor Z. (8S)-3',8-Cyclo-7,8-dihydroguanosine 5'-triphosphate + H2O <=> Precursor Z + Diphosphate (R11372, EC 4.6.1.17). Catalysed by cyclic pyranopterin monophosphate synthase: moaC (C7M71_018525).
3) Precursor Z <=> Molybdopterin. Precursor Z + 2 Thiocarboxy-[sulfur-carrier protein] <=> Molybdopterin + 2 Sulfur-carrier protein (R09395, EC 2.8.1.12). Catalysed by molybdopterin synthase catalytic subunit: C7M71_020010.
4) Molybdopterin <=> Adenylated molybdopterin. Reaction R09726. No gene is listed for this step.
5) Adenylated molybdopterin <=> Molybdoenzyme molybdenum cofactor. Adenylated molybdopterin + Molybdate <=> Molybdoenzyme molybdenum cofactor + AMP + H2O (R09735, EC 2.10.1.1). Catalysed by molybdopterin molybdotransferase: C7M71_015225, C7M71_018520.

Adenine ribonucleotide degradation, AMP => Urate (module M00958, partly present):
1) AMP <=> IMP. Reaction R00181. No gene is listed for this step.
2) IMP <=> Inosine. IMP + H2O <=> Inosine + Orthophosphate (R01126, EC 3.1.3.5). Catalysed by 5'-nucleotidase: C7M71_013515, C7M71_026500; 5'-nucleotidase: C7M71_009970; 5'/3'-nucleotidase: C7M71_022005.
3) From the substrate of step 1: AMP <=> Adenosine. AMP + H2O <=> Adenosine + Orthophosphate (R00183, EC 3.1.3.5). Catalysed by 5'-nucleotidase: C7M71_013515, C7M71_026500; 5'-nucleotidase: C7M71_009970; 5'/3'-nucleotidase: C7M71_022005.
4) Adenosine <=> Inosine. Adenosine + H2O <=> Inosine + Ammonia (R01560, EC 3.5.4.4). Catalysed by adenosine deaminase: C7M71_011115, C7M71_012135, C7M71_024225; purine-nucleoside/S-methyl-5'-thioadenosine phosphorylase / adenosine deaminase: pgeF (C7M71_006080).
5) Inosine <=> Hypoxanthine. Inosine + Orthophosphate <=> Hypoxanthine + alpha-D-Ribose 1-phosphate (R01863, EC 2.4.2.1). Catalysed by purine-nucleoside phosphorylase: C7M71_010985; purine-nucleoside/S-methyl-5'-thioadenosine phosphorylase / adenosine deaminase: pgeF.
6) Hypoxanthine <=> Xanthine. Reaction R01768 or R01769. No gene is listed for this step.
7) Xanthine <=> Urate. Reaction R02103 or R02107. No gene is listed for this step.

Ergothioneine biosynthesis, bacteria, histidine => ergothioneine (module M01062, partly present):
1) L-Glutamate + L-Cysteine <=> gamma-L-Glutamyl-L-cysteine. ATP + L-Glutamate + L-Cysteine <=> ADP + Orthophosphate + gamma-L-Glutamyl-L-cysteine (R00894, EC 6.3.2.2). Catalysed by glutamate---cysteine ligase / carboxylate-amine ligase: C7M71_007800, C7M71_028075.
2) New starting compound: L-Histidine <=> Hercynine. L-Histidine + 3 S-Adenosyl-L-methionine + H+ <=> Hercynine + 3 S-Adenosyl-L-homocysteine (R01169, EC 2.1.1.44). Catalysed by L-histidine Nalpha-methyltransferase: egtD (C7M71_003900).
3) gamma-L-Glutamyl-L-cysteine + Hercynine <=> gamma-L-Glutamyl-S-(hercyn-2-yl)-L-cysteine S-oxide. Hercynine + gamma-L-Glutamyl-L-cysteine + Oxygen <=> gamma-L-Glutamyl-S-(hercyn-2-yl)-L-cysteine S-oxide + H2O (R11013, EC 1.14.99.50). Catalysed by gamma-glutamyl hercynylcysteine S-oxide synthase: C7M71_003910.
4) gamma-L-Glutamyl-S-(hercyn-2-yl)-L-cysteine S-oxide <=> S-(Hercyn-2-yl)-L-cysteine S-oxide. gamma-L-Glutamyl-S-(hercyn-2-yl)-L-cysteine S-oxide + H2O <=> S-(Hercyn-2-yl)-L-cysteine S-oxide + L-Glutamate (R11021, EC 3.5.1.118). Catalysed by gamma-glutamyl hercynylcysteine S-oxide hydrolase: egtC (C7M71_003905).
5) S-(Hercyn-2-yl)-L-cysteine S-oxide <=> Ergothioneine. Reaction R11023. No gene is listed for this step.

Phenylalanine biosynthesis, chorismate => phenylpyruvate => phenylalanine (module M00024, partly present):
1) Chorismate <=> Prephenate (R01715, EC 5.4.99.5). Catalysed by chorismate mutase: C7M71_009760; chorismate mutase: C7M71_011520.
2) Prephenate <=> Phenylpyruvate. Prephenate <=> Phenylpyruvate + H2O + CO2 (R01373, EC 4.2.1.51). Catalysed by prephenate dehydratase: C7M71_015985.
3) Phenylpyruvate <=> L-Phenylalanine. L-Phenylalanine + 2-Oxoglutarate <=> Phenylpyruvate + L-Glutamate (R00694, EC 2.6.1.1, 2.6.1.9). Catalysed by aspartate aminotransferase: C7M71_012130; histidinol-phosphate aminotransferase: C7M71_005930, hisC, C7M71_023855, C7M71_030105.

Methionine degradation (module M00035, partly present):
1) L-Methionine <=> S-Adenosyl-L-methionine. Orthophosphate + Diphosphate + S-Adenosyl-L-methionine <=> ATP + L-Methionine + H2O (R00177, EC 2.5.1.6). Catalysed by S-adenosylmethionine synthetase: C7M71_028515.
2) S-Adenosyl-L-methionine <=> S-Adenosyl-L-homocysteine. Reaction R04858. No gene is listed for this step.
3) S-Adenosyl-L-homocysteine <=> L-Homocysteine. S-Adenosyl-L-homocysteine + H2O <=> Adenosine + L-Homocysteine (R00192, EC 3.13.2.1). Catalysed by adenosylhomocysteinase: C7M71_010555, C7M71_011295.
4) L-Serine + L-Homocysteine <=> L-Cystathionine. L-Serine + L-Homocysteine <=> L-Cystathionine + H2O (R01290, EC 4.2.1.22). Catalysed by cystathionine beta-synthase: C7M71_019105.

C1-unit interconversion, prokaryotes (module M00140, partly present):
1) Tetrahydrofolate <=> 5,10-Methylenetetrahydrofolate. 5,10-Methylenetetrahydrofolate + Glycine + H2O <=> Tetrahydrofolate + L-Serine (R00945, EC 2.1.2.1). Catalysed by glycine hydroxymethyltransferase: C7M71_011325, C7M71_020725, C7M71_021110.
2) 5,10-Methylenetetrahydrofolate <=> 5,10-Methenyltetrahydrofolate. 5,10-Methylenetetrahydrofolate + NADP+ <=> 5,10-Methenyltetrahydrofolate + NADPH (R01220, EC 1.5.1.5). Catalysed by methylenetetrahydrofolate dehydrogenase (NADP+) / methenyltetrahydrofolate cyclohydrolase: C7M71_011370.
3) 5,10-Methenyltetrahydrofolate <=> 10-Formyltetrahydrofolate. 5,10-Methenyltetrahydrofolate + H2O <=> 10-Formyltetrahydrofolate + H+ (R01655, EC 3.5.4.9). Catalysed by methylenetetrahydrofolate dehydrogenase (NADP+) / methenyltetrahydrofolate cyclohydrolase: C7M71_011370.
4) 10-Formyltetrahydrofolate <=> Tetrahydrofolate. Reaction R00943. No gene is listed for this step.

Histidine degradation, histidine => N-formiminoglutamate => glutamate (module M00045, partly present):
1) L-Histidine <=> Urocanate. L-Histidine <=> Urocanate + Ammonia (R01168, EC 4.3.1.3). Catalysed by histidine ammonia-lyase: hutH (C7M71_010875).
2) Urocanate <=> 4-Imidazolone-5-propanoate. 4-Imidazolone-5-propanoate <=> Urocanate + H2O (R02914, EC 4.2.1.49). Catalysed by urocanate hydratase: hutU (C7M71_010820).
3) 4-Imidazolone-5-propanoate <=> N-Formimino-L-glutamate. 4-Imidazolone-5-propanoate + H2O <=> N-Formimino-L-glutamate (R02288, EC 3.5.2.7). Catalysed by imidazolonepropionase: C7M71_010805.
4) N-Formimino-L-glutamate <=> N-Formyl-L-glutamate. Reaction R02286. No gene is listed for this step.
5) N-Formyl-L-glutamate <=> L-Glutamate. Reaction R00525. No gene is listed for this step.
